Nucleotide Salvage Pathway in an organism or community that the file does not name
Subsystem of CL_bin_20_pep (JianfengLiu1/Biohydrogen_GEMs_iMeta), a genome-scale metabolic model of an organism or community that the file does not name. It holds 39 reactions and 20 genes.
The model file names no subsystems; reactions are grouped by the subsystem or pathway that their identifiers have in BiGG, VMH, KEGG or MetaCyc, so a group may be only a fragment of its pathway.

1. Adenine deaminase (ADD), EC 3.5.4.2
   Adenine + H2O + H+ => Hypoxanthine + Ammonium  (cytosol)

2. Hypoxanthine phosphoribosyltransferase (Hypoxanthine) (HXPRT), EC 2.4.2.8
   Hypoxanthine + 5-Phospho-alpha-D-ribose 1-diphosphate => IMP + Diphosphate  (cytosol)
   Genes: CL_bin_20_GM000274 or CL_bin_20_GM001621

3. Adenylate kinase (ADK1), EC 2.7.4.3
   AMP + ATP <=> 2 ADP  (cytosol)

4. Adenylate cyclase (ADNCYC), EC 4.6.1.1
   ATP => CAMP + Diphosphate  (cytosol)
   Genes: CL_bin_20_GM000124

5. 3',5'-cyclic-nucleotide phosphodiesterase (PDE1), EC 3.1.4.17, 3.1.4.53
   CAMP + H2O => AMP + H+  (cytosol)

6. Adenine phosphoribosyltransferase (ADPT), EC 2.4.2.7, 2.4.2.8
   Adenine + 5-Phospho-alpha-D-ribose 1-diphosphate => AMP + Diphosphate  (cytosol)

7. Cytidylate kinase (CMP) (CYTK1), EC 2.7.4.14, 2.7.4.25
   ATP + CMP <=> ADP + CDP  (cytosol)
   Genes: CL_bin_20_GM000850

8. Nucleoside-diphosphate kinase (ATP:CDP) (NDPK3), EC 2.7.4.6
   ATP + CDP <=> ADP + CTP  (cytosol)
   Genes: CL_bin_20_GM001916

9. Nucleoside-triphosphatase (CTP) (NTP5), EC 3.6.1.15, 3.6.1.5
   CTP + H2O => CDP + H+ + Phosphate  (cytosol)
   Genes: CL_bin_20_GM001448

10. Ribonucleoside-diphosphate reductase (CDP) (RNDR3), EC 1.17.4.1
   CDP + Reduced thioredoxin => DCDP + H2O + Oxidized thioredoxin  (cytosol)
   Genes: CL_bin_20_GM000544

11. Nucleoside-diphosphate kinase (ATP:dCDP) (NDPK7), EC 2.7.4.6
   ATP + DCDP <=> ADP + DCTP  (cytosol)
   Genes: CL_bin_20_GM001916

12. DCTP deaminase (DCTPD), EC 3.5.4.13
   DCTP + H2O + H+ => DUTP + Ammonium  (cytosol)
   Genes: CL_bin_20_GM000251 and CL_bin_20_GM001362

13. Nucleoside-diphosphate kinase (ATP:dUDP) (NDPK6), EC 2.7.4.6
   ATP + DUDP <=> ADP + DUTP  (cytosol)
   Genes: CL_bin_20_GM001916

14. Ribonucleoside triphosphate reductase  CTP (RNTR3), EC 1.17.4.2
   CTP + Reduced thioredoxin => DCTP + H2O + Oxidized thioredoxin  (cytosol)
   Genes: CL_bin_20_GM000504

15. Deoxyuridine phosphorylase (DURIPP), EC 2.4.2.1, 2.4.2.2, 2.4.2.3, 2.4.2.4
   Deoxyuridine + Phosphate <=> 2-Deoxy-D-ribose 1-phosphate + Uracil  (cytosol)
   Genes: CL_bin_20_GM001902

16. Thymidine phosphorylase (TMDPP), EC 2.4.2.2, 2.4.2.4
   Phosphate + Thymidine <=> 2-Deoxy-D-ribose 1-phosphate + Thymine  (cytosol)
   Genes: CL_bin_20_GM001902

17. Guanine deaminase (GUAD), EC 3.5.4.3
   Guanine + H2O + H+ => Ammonium + Xanthine  (cytosol)
   Genes: CL_bin_20_GM000258

18. Xanthine phosphoribosyltransferase (XPPT), EC 2.4.2.22, 2.4.2.8
   5-Phospho-alpha-D-ribose 1-diphosphate + Xanthine => Diphosphate + Xanthosine 5'-phosphate  (cytosol)
   Genes: CL_bin_20_GM000274 or CL_bin_20_GM001621

19. Guanine phosphoribosyltransferase (GUAPRT), EC 2.4.2.22, 2.4.2.7, 2.4.2.8
   Guanine + 5-Phospho-alpha-D-ribose 1-diphosphate => GMP + Diphosphate  (cytosol)
   Genes: CL_bin_20_GM000274 or CL_bin_20_GM001621

20. Nucleoside-diphosphate kinase (ATP:GDP) (NDPK1), EC 2.7.4.6
   ATP + GDP <=> ADP + GTP  (cytosol)
   Genes: CL_bin_20_GM001916

21. Nucleoside-diphosphate kinase (ATP:UDP) (NDPK2), EC 2.7.4.6
   ATP + UDP <=> ADP + UTP  (cytosol)
   Genes: CL_bin_20_GM001916

22. Nucleoside triphosphate pyrophosphorylase (utp) (NTPP8), EC 3.6.1.8, 3.6.1.9
   H2O + UTP => H+ + Diphosphate + UMP  (cytosol)
   Genes: CL_bin_20_GM001416

23. UMP kinase (UMPK), EC 2.7.4.14, 2.7.4.22, 2.7.4.4
   ATP + UMP <=> ADP + UDP  (cytosol)

24. Ribonucleoside triphosphate reductase  UTP (RNTR4), EC 1.17.4.2
   Reduced thioredoxin + UTP => DUTP + H2O + Oxidized thioredoxin  (cytosol)
   Genes: CL_bin_20_GM000504

25. Nicotinate-nucleotide adenylyltransferase (NNATr), EC 2.7.7.1, 2.7.7.18
   ATP + H+ + Nicotinate D-ribonucleotide <=> Deamino-NAD+ + Diphosphate  (cytosol)
   Genes: CL_bin_20_GM000952

26. Nucleoside-triphosphatase (GTP) (NTP3), EC 3.6.1.15, 3.6.1.5, 3.6.5.1, 3.6.5.2, 3.6.5.3, 3.6.5.4, 3.6.5.5, 3.6.5.6
   GTP + H2O => GDP + H+ + Phosphate  (cytosol)
   Genes: CL_bin_20_GM000303 or CL_bin_20_GM000356 or CL_bin_20_GM001270 or CL_bin_20_GM001448

27. Ribonucleoside-diphosphate reductase (ADP) (RNDR1), EC 1.17.4.1
   ADP + Reduced thioredoxin => DADP + H2O + Oxidized thioredoxin  (cytosol)
   Genes: CL_bin_20_GM000544

28. Nucleoside-diphosphate kinase (ATP:dADP) (NDPK8), EC 2.7.4.6
   ATP + DADP <=> ADP + DATP  (cytosol)
   Genes: CL_bin_20_GM001916

29. Ribonucleoside-diphosphate reductase (GDP) (RNDR2), EC 1.17.4.1
   GDP + Reduced thioredoxin => DGDP + H2O + Oxidized thioredoxin  (cytosol)
   Genes: CL_bin_20_GM000544

30. Nucleoside-diphosphate kinase (ATP:dGDP) (NDPK5), EC 2.7.4.6
   ATP + DGDP <=> ADP + DGTP  (cytosol)
   Genes: CL_bin_20_GM001916

31. Ribonucleoside-diphosphate reductase (UDP) (RNDR4), EC 1.17.4.1
   Reduced thioredoxin + UDP => DUDP + H2O + Oxidized thioredoxin  (cytosol)
   Genes: CL_bin_20_GM000544

32. Uridylate kinase (dUMP) (URIDK2r), EC 2.7.4.13, 2.7.4.4, 2.7.4.9
   ATP + DUMP <=> ADP + DUDP  (cytosol)
   Genes: CL_bin_20_GM000378

33. Ribonucleoside triphosphate reductase  ATP (RNTR1), EC 1.17.4.2
   ATP + Reduced thioredoxin => DATP + H2O + Oxidized thioredoxin  (cytosol)
   Genes: CL_bin_20_GM000504

34. Ribonucleoside triphosphate reductase  GTP (RNTR2), EC 1.17.4.2
   GTP + Reduced thioredoxin => DGTP + H2O + Oxidized thioredoxin  (cytosol)
   Genes: CL_bin_20_GM000504

35. Thymidine kinase (ATP:thymidine) (TMDK1), EC 2.7.1.145, 2.7.1.21
   ATP + Thymidine => ADP + DTMP + H+  (cytosol)
   Genes: CL_bin_20_GM001581

36. DTMP kinase (DTMPK), EC 2.7.4.12, 2.7.4.13, 2.7.4.9
   ATP + DTMP <=> ADP + DTDP  (cytosol)
   Genes: CL_bin_20_GM001581

37. Nucleoside-diphosphate kinase (ATP:dTDP) (NDPK4), EC 2.7.4.6
   ATP + DTDP <=> ADP + DTTP  (cytosol)
   Genes: CL_bin_20_GM001916

38. Nucleoside triphosphate pyrophosphorylase (dttp) (NTPP7), EC 3.6.1.19, 3.6.1.9
   DTTP + H2O => DTMP + H+ + Diphosphate  (cytosol)
   Genes: CL_bin_20_GM001416

39. Thymidylate synthase (TMDS), EC 2.1.1.45
   DUMP + 5,10-Methylenetetrahydrofolate => 7,8-Dihydrofolate + DTMP  (cytosol)
   Genes: CL_bin_20_GM000055